Gut microbiome atlas model msp_0205: Lipoic acid metabolism
Organism: Firmicutes bacterium CAG:124 (metagenomic species pangenome msp_0205)
3 reactions.
The model file names no subsystems; reactions are grouped by the subsystem or pathway that their identifiers have in BiGG, VMH, KEGG or MetaCyc, so a group may be only a fragment of its pathway.

1. ATP:lipoate adenylyltransferase, EC 2.7.7.63
   ATP + H+ + Lipoate <=> PPi + Lipoyl-AMP  (cytosol)

2. rxn07585, EC 2.7.7.63
   Lipoyl-AMP + Apoprotein => AMP + H+ + Protein N6-(lipoyl)lysine  (cytosol)

3. protein N6-(octanoyl)lysine:sulfur sulfurtransferase, EC 2.8.1.8
   2 S-Adenosyl-L-methionine + 2 S + Protein N6-(octanoyl)lysine => 2 L-Methionine + 2 5'-Deoxyadenosine + Protein N6-(lipoyl)lysine  (cytosol)